Path2Models BMID000000140864: Reactions with no subsystem (part 3 of 5)
Organism: Methylobacterium populi (strain ATCC BAA-705 / NCIMB 13946 / BJ001)
766 reactions and 640 genes.

311. RXN-14014
   (4S)-4-hydroxy-2,3,4,5-tetrahydro-(2S)-dipicolinate + NADPH + H(+) <=> (S)-2,3,4,5-tetrahydrodipicolinate(2-) + NADP(+) + H2O  (intracellular)
   Genes: MetaCyc_GHMI_2485_MONOMER

312. MNXR23892_i, EC 1.1.1.100
   H(+) + a 3-oxo-cis-vaccenoyl-[acp] + NADPH <=> a (R)-3-hydroxy-cis-vaccenoyl-[acp] + NADP(+)  (intracellular)
   Genes: MetaCyc_GHMI_533_MONOMER

313. MNXR23893_i, EC 4.2.1.59
   a (R)-3-hydroxy-cis-vaccenoyl-[acp] <=> a cis-vaccen-2-enoyl-[acp] + H2O  (intracellular)

314. MNXR20965_i, EC 1.1.1.100
   H(+) + a 3-oxo-cis-Δ7-tetradecenoyl-[acp] + NADPH <=> a 3R-hydroxy cis Δ7-tetradecenoyl-[acp] + NADP(+)  (intracellular)
   Genes: MetaCyc_GHMI_533_MONOMER

315. MNXR20966_i, EC 4.2.1.59
   a 3R-hydroxy cis Δ7-tetradecenoyl-[acp] <=> a trans-Δ3-cis-Δ7-tetradecenoyl-[acp] + H2O  (intracellular)

316. MNXR64091_i, EC 1.1.1.100
   H(+) + a cis,cis-delta19,31-3-oxo-C50:2-[acp] + NADPH <=> a cis,cis-delta19,31-3-hydroxyC50:2-[acp] + NADP(+)  (intracellular)
   Genes: MetaCyc_GHMI_533_MONOMER

317. MNXR64085_i, EC 1.1.1.100
   H(+) + a cis,cis-delta11,29-3-oxo-C48:2-[acp] + NADPH <=> a cis,cis-delta11,29-3-hydroxy C48:2-[acp] + NADP(+)  (intracellular)
   Genes: MetaCyc_GHMI_533_MONOMER

318. MNXR64074_i, EC 1.1.1.100
   H(+) + a cis,cis-delta21,39-3-oxo-C58:2-[acp] + NADPH <=> a cis,cis-delta21,39-3-hydroxyC58:2-[acp] + NADP(+)  (intracellular)
   Genes: MetaCyc_GHMI_533_MONOMER

319. MNXR64040_i, EC 1.1.1.100
   H(+) + a cis,cis-delta7,19-3-oxo-C38:2-[acp] + NADPH <=> a cis,cis-delta7,19-3-hydroxyC38:2-[acp] + NADP(+)  (intracellular)
   Genes: MetaCyc_GHMI_533_MONOMER

320. MNXR21510_i, EC 1.1.1.100
   H(+) + a 3-oxo-pimelyl-[acp] methyl ester + NADPH <=> a 3R-hydroxypimelyl-[acp] methyl ester + NADP(+)  (intracellular)
   Genes: MetaCyc_GHMI_533_MONOMER

321. MNXR21511_i, EC 4.2.1.59
   a 3R-hydroxypimelyl-[acp] methyl ester <=> an enoylpimelyl-[acp] methyl ester + H2O  (intracellular)

322. MNXR19616_i, EC 1.1.1.100
   H(+) + NADPH + a 3-oxoacyl-[acp] <=> NADP(+) + a (3R)-3-hydroxyacyl-[acyl-carrier protein]  (intracellular)
   Genes: MetaCyc_GHMI_533_MONOMER

323. MNXR19611_i, EC 4.2.1.59
   H2O + a trans-2-enoyl-[acyl-carrier protein] <=> a (3R)-3-hydroxyacyl-[acyl-carrier protein]  (intracellular)

324. MNXR64024_i, EC 1.1.1.100
   H(+) + a cis,cis-delta5,23-3-oxo-C42:2-[acp] + NADPH <=> a cis,cis-delta5,23-3-hydroxyC42:2-[acp] + NADP(+)  (intracellular)
   Genes: MetaCyc_GHMI_533_MONOMER

325. MNXR64017_i, EC 1.1.1.100
   H(+) + a cis,cis-delta15,33-3-oxo-C52:2-[acp] + NADPH <=> a cis,cis-delta15,33-3-hydroxy C52:2-[acp] + NADP(+)  (intracellular)
   Genes: MetaCyc_GHMI_533_MONOMER

326. MNXR64080_i, EC 1.1.1.100
   H(+) + a cis-delta5-3-oxo-C24:1-[acp] + NADPH <=> a cis-delta5-3-hydroxyC24:1-[acp] + NADP(+)  (intracellular)

327. MNXR64056_i, EC 1.1.1.100
   H(+) + a cis,cis-delta7,25-3-oxo-C44:2-[acp] + NADPH <=> a cis,cis-delta7,25-3-hydroxyC44:2-[acp] + NADP(+)  (intracellular)
   Genes: MetaCyc_GHMI_533_MONOMER

328. MNXR62742_i, EC 1.1.1.100
   H(+) + NADPH + a 3-oxo-docosapentaenoyl [acp] <=> NADP(+) + 3R-hydroxy-docosapentaenoyl [acp]  (intracellular)

329. MNXR20969_i, EC 1.1.1.100
   H(+) + a 3-oxo-cis-Δ9-hexadecenoyl-[acp] + NADPH <=> a 3R-hydroxy cis Δ9-hexadecenoyl-[acp] + NADP(+)  (intracellular)

330. MNXR20970_i, EC 4.2.1.59
   a 3R-hydroxy cis Δ9-hexadecenoyl-[acp] <=> a trans-Δ3-cis-Δ9-hexadecenoyl-[acp] + H2O  (intracellular)

331. MNXR3146_i, EC 1.1.1.86
   H(+) + (S)-2-hydroxy-2-ethyl-3-oxobutanoate + NADPH <=> (2R,3R)-2,3-dihydroxy-3-methylpentanoate + NADP(+)  (intracellular)
   Genes: MetaCyc_GHMI_365_MONOMER

332. MNXR23864_i, EC 1.1.1.100
   H(+) + NADPH + a 3-oxo-hexanoyl-[acp] <=> an (R)-3-hydroxyhexanoyl-[acp] + NADP(+)  (intracellular)

333. MNXR23865_i, EC 4.2.1.59
   H2O + a trans hex-2-enoyl-[acp] <=> an (R)-3-hydroxyhexanoyl-[acp]  (intracellular)

334. MNXR62733_i, EC 1.1.1.100
   H(+) + NADPH + 3-oxo-eicosatrienoyl-CoA <=> NADP(+) + 3-hydroxy-eicosatrienoyl-CoA  (intracellular)
   Genes: MetaCyc_GHMI_533_MONOMER

335. MNXR23861_i, EC 1.1.1.100
   H(+) + NADPH + an acetoacetyl-[acp] <=> NADP(+) + a (R)-3-hydroxybutanoyl-[acp]  (intracellular)
   Genes: MetaCyc_GHMI_533_MONOMER

336. MNXR20006_i, EC 4.2.1.59
   H2O + a crotonyl-[acp] <=> a (R)-3-hydroxybutanoyl-[acp]  (intracellular)

337. squalene synthase, EC 2.5.1.21
   H(+) + 2 Farnesyl diphosphate + NADPH <=> 2 diphosphate(3-) + squalene + NADP(+)  (intracellular)
   Genes: MetaCyc_GHMI_1875_MONOMER or MetaCyc_GHMI_1876_MONOMER or MetaCyc_GHMI_3255_MONOMER or MetaCyc_GHMI_4810_MONOMER

338. hexadecanal:NADP+ delta2-oxidoreductase, EC 1.3.1.27
   H(+) + trans-hexadec-2-enal + NADPH <=> NADP(+) + hexadecanal  (intracellular)
   Genes: MetaCyc_GHMI_5414_MONOMER

339. MNXR62989_i, EC 1.1.1.100
   H(+) + NADPH + 3-oxo-docosapentaenoyl-CoA <=> NADP(+) + 3-hydroxy-docosapentaenoyl-CoA  (intracellular)
   Genes: MetaCyc_GHMI_533_MONOMER

340. n-alkanal:NADP+ 2-oxidoreductase, EC 1.3.1.74
   H(+) + a 2-alkenal + NADPH <=> an n-alkanal + NADP(+)  (intracellular)
   Genes: MetaCyc_GHMI_5414_MONOMER

341. RXN-14023
   glycolaldehyde + H(+) + NADPH <=> ethylene glycol + NADP(+)  (intracellular)
   Genes: MetaCyc_GHMI_1279_MONOMER or MetaCyc_GHMI_1285_MONOMER or MetaCyc_GHMI_3672_MONOMER or MetaCyc_GHMI_4788_MONOMER

342. MNXR61626_i, EC 1.1.1.157
   H(+) + NADPH + acetoacetyl-CoA <=> (S)-3-hydroxybutanoyl-CoA(4-) + NADP(+)  (intracellular)
   Genes: MetaCyc_GHMI_1741_MONOMER

343. MNXR62429_i, EC 1.1.1.35
   H(+) + NADH(2-) + acetoacetyl-CoA <=> (S)-3-hydroxybutanoyl-CoA(4-) + NAD(+)  (intracellular)
   Genes: MetaCyc_GHMI_3493_MONOMER

344. MNXR62331_i, EC 1.2.1.27
   H(+) + NADH(2-) + bicarbonate + propanoyl-CoA <=> CoA + H2O + NAD(+) + (S)-methylmalonate semialdehyde  (intracellular)

345. RXN-14056
   (R)-methylmalonate-semialdehyde <=> (S)-methylmalonate semialdehyde  (intracellular)

346. MNXR24110_i, EC 1.8.1.4
   H(+) + NADH(2-) + a [pyruvate dehydrogenase E2 protein] N6-lipoyl-L-lysine <=> a [pyruvate dehydrogenase E2 protein] N6-dihydrolipoyl-L-lysine + NAD(+)  (intracellular)
   Genes: MetaCyc_GHMI_1719_MONOMER or MetaCyc_GHMI_2964_MONOMER

347. MNXR24111_i, EC 2.3.1.12
   CoA + a [pyruvate dehydrogenase E2 protein] N6-S-acetyldihydrolipoyl-L-lysine <=> a [pyruvate dehydrogenase E2 protein] N6-dihydrolipoyl-L-lysine + acetyl-CoA(4-)  (intracellular)
   Genes: MetaCyc_GHMI_1719_MONOMER or MetaCyc_GHMI_2964_MONOMER

348. MNXR61995_i, EC 2.3.1.16
   CoA + 3-oxo-fatty acyl-CoA(4-) <=> acetyl-CoA(4-) + a 2,3,4-saturated fatty acyl CoA  (intracellular)
   Genes: MetaCyc_GHMI_3496_MONOMER

349. MNXR64197_i, EC 3.1.2.2
   H2O + a 2,3,4-saturated fatty acyl CoA <=> H(+) + CoA + a 2,3,4-saturated fatty acid  (intracellular)
   Genes: MetaCyc_GHMI_2093_MONOMER

350. MNXR63113_i, EC 2.3.1.16
   CoA + 3-oxodecanoyl-CoA <=> acetyl-CoA(4-) + octanoyl-CoA(4-)  (intracellular)

351. MNXR21332_i, EC 2.3.1.16
   CoA + 4-hydroxybenzoyl-acetyl-CoA <=> acetyl-CoA(4-) + 4-hydroxybenzoyl-CoA(4-)  (intracellular)
   Genes: MetaCyc_GHMI_3496_MONOMER

352. Acetyl-CoA:chloramphenicol O3-acetyltransferase, EC 2.3.1.28
   CoA + chloramphenicol 3-acetate <=> acetyl-CoA(4-) + chloramphenicol  (intracellular)
   Genes: MetaCyc_GHMI_769_MONOMER

353. MNXR55229_i
   3 H(+) + acetyl-CoA(4-) + 3-hydroxyadipyl-CoA <=> CoA + 2-[(1R,6S)-1,6-dihydroxycyclohexa-2,4-dien-1-yl]acetyl-coA + 2 H2O  (intracellular)
   Genes: MetaCyc_GHMI_1304_MONOMER or MetaCyc_GHMI_4350_MONOMER or MetaCyc_GHMI_4822_MONOMER or MetaCyc_GHMI_5018_MONOMER

354. MNXR22346_i, EC 3.1.2.-
   H2O + 3-[(3aS,4S,5R,7aS)-5-hydroxy-7a-methyl-1-oxo-octahydro-1H-inden-4-yl]-3-oxopropanoyl-CoA <=> H(+) + 3-[(3aS,4S,5R,7aS)-5-hydroxy-7a-methyl-1-oxo-octahydro-1H-indene-4-carboxylate + acetyl-CoA(4-)  (intracellular)

355. MNXR61853_i, EC 2.3.1.169
   CoA + a [methyl-Co(III) corrinoid Fe-S protein] + carbon monoxide <=> acetyl-CoA(4-) + a [Co(I) corrinoid Fe-S protein]  (intracellular)
   Genes: MetaCyc_GHMI_2544_MONOMER

356. MNXR20546_i, EC 2.1.1.258
   5-methyltetrahydrofolate(2-) + a [Co(I) corrinoid Fe-S protein] <=> (6S)-5,6,7,8-tetrahydrofolate + a [methyl-Co(III) corrinoid Fe-S protein]  (intracellular)

357. MNXR62026_i, EC 2.1.2.9
   (6S)-5,6,7,8-tetrahydrofolate + N-formylmethionyl-tRNA(fMet) <=> 10-formyltetrahydrofolate(2-) + L-methionyl-tRNA(fMet)  (intracellular)
   Genes: MetaCyc_GHMI_1641_MONOMER

358. MNXR61852_i, EC 6.4.1.2
   H(+) + ADP + phosphate + malonyl-CoA <=> acetyl-CoA(4-) + ATP + bicarbonate  (intracellular)
   Genes: MetaCyc_GHMI_1057_MONOMER or MetaCyc_GHMI_1058_MONOMER or MetaCyc_GHMI_5343_MONOMER

359. Cyanate aminohydrolase, EC 4.2.1.104
   H(+) + 2 CO(2) + NH4(+) <=> 3 H(+) + isocyanic acid + bicarbonate  (intracellular)
   Genes: MetaCyc_GHMI_2945_MONOMER

360. MNXR6776_i, EC 4.1.1.31
   oxaloacetate + phosphate <=> bicarbonate + phosphoenolpyruvate  (intracellular)
   Genes: MetaCyc_GHMI_5115_MONOMER or MetaCyc_GHMI_1795_MONOMER

361. MNXR20175_i, EC 6.3.4.14
   H(+) + a carboxylated-biotinylated [BCCP dimer] + ADP + phosphate <=> ATP + bicarbonate + a biotinylated [BCCP dimer]  (intracellular)
   Genes: MetaCyc_GHMI_1058_MONOMER

362. R07641, EC 6.3.4.16, 6.3.5.5
   2 H(+) + carbamoyl phosphate(2-) + 2 ADP + phosphate <=> NH4(+) + 2 ATP + bicarbonate  (intracellular)
   Genes: MetaCyc_GHMI_603_MONOMER or MetaCyc_GHMI_1050_MONOMER or MetaCyc_GHMI_3235_MONOMER

363. MNXR62080_i, EC 6.4.1.3
   H(+) + ADP + phosphate + (S)-methylmalonyl-CoA <=> ATP + bicarbonate + propanoyl-CoA  (intracellular)
   Genes: MetaCyc_GHMI_361_MONOMER

364. MNXR62675_i, EC 1.2.1.-
   H(+) + NADH(2-) + propanoyl-CoA <=> CoA + NAD(+) + propanal  (intracellular)

365. MNXR22918_i, EC 1.8.1.4
   H(+) + NADH(2-) + an [apo BCAA dehydrogenase E2 protein] N6-lipoyl-L-lysine <=> an [apo BCAA dehydrogenase E2 protein] N6-dihydrolipoyl-L-lysine + NAD(+)  (intracellular)

366. Dihydrolipoamide:NAD+ oxidoreductase, EC 1.8.1.4
   H(+) + NADH(2-) + lipoamide <=> (R)-dihydrolipoamide + NAD(+)  (intracellular)
   Genes: MetaCyc_GHMI_1624_MONOMER or MetaCyc_GHMI_2967_MONOMER

367. Secondary_alcohol:NAD+ oxidoreductase, EC 1.1.1.1, 1.1.1.-
   H(+) + NADH(2-) + ketone <=> a secondary alcohol + NAD(+)  (intracellular)
   Genes: MetaCyc_GHMI_735_MONOMER

368. MNXR37261_i, EC 1.14.13.83
   H2O + NAD(+) + precorrin-3B <=> H(+) + NADH(2-) + precorrin-3A(7-) + dioxygen  (intracellular)
   Genes: MetaCyc_GHMI_1476_MONOMER

369. MNXR22348_i
   NADH(2-) + H2O <=> (6S)-6beta-hydroxy-1,4,5,6-tetrahydronicotinamide adenine dinucleotide  (intracellular)

370. MNXR22349_i
   NADH(2-) + H2O <=> (6R)-6beta-hydroxy-1,4,5,6-tetrahydronicotinamide adenine dinucleotide  (intracellular)

371. MNXR37719_i, EC 1.5.1.-
   5,6,7,8-tetrahydrobiopterin + NAD(+) <=> H(+) + NADH(2-) + 7,8-dihydrobiopterin  (intracellular)

372. MNXR37718_i, EC 4.2.1.96
   4a-hydroxytetrahydrobiopterin <=> H2O + 7,8-dihydrobiopterin  (intracellular)
   Genes: MetaCyc_GHMI_1799_MONOMER

373. MNXR63912_i, EC 1.6.5.3, 1.6.5.9
   H(+) + NADH(2-) + L-glutamine residue <=> an ubiquinol + NAD(+)  (intracellular)
   Genes: MetaCyc_GHMI_143_MONOMER or MetaCyc_GHMI_1037_MONOMER or MetaCyc_GHMI_1040_MONOMER or MetaCyc_GHMI_1046_MONOMER or MetaCyc_GHMI_2595_MONOMER or MetaCyc_GHMI_2597_MONOMER

374. MNXR63948_i, EC 1.3.5.2, 1.3.99.11
   (S)-dihydroorotate + L-glutamine residue <=> an ubiquinol + orotate  (intracellular)
   Genes: MetaCyc_GHMI_2102_MONOMER

375. MNXR61961_i, EC 1.1.5.2
   beta-D-glucose + L-glutamine residue <=> an ubiquinol + D-glucono-1,5-lactone  (intracellular)

376. MNXR64189_i, EC 1.3.5.1
   succinate(2-) + L-glutamine residue <=> an ubiquinol + fumarate(2-)  (intracellular)
   Genes: MetaCyc_GHMI_4337_MONOMER or MetaCyc_GHMI_4339_MONOMER or MetaCyc_GHMI_4343_MONOMER

377. MNXR63907_i, EC 1.10.3.10
   8 H(+) + 2 H2O + 2 L-glutamine residue <=> 8 H(+) + 2 an ubiquinol + dioxygen  (intracellular)
   Genes: MetaCyc_GHMI_4917_MONOMER or MetaCyc_GHMI_4918_MONOMER or MetaCyc_GHMI_4920_MONOMER

378. MNXR61449_i, EC 1.10.2.2
   2 a reduced c-type cytochrome + L-glutamine residue <=> an ubiquinol + 2 ferricytochrome c  (intracellular)
   Genes: MetaCyc_GHMI_2520_MONOMER

379. MNXR63900_i, EC 1.1.5.3
   L-glutamine residue + sn-glycerol 3-phosphate(2-) <=> an ubiquinol + glycerone phosphate  (intracellular)
   Genes: MetaCyc_GHMI_5408_MONOMER

380. MNXR63984_i
   H(+) + an ubiquinol + (S)-1-pyrroline-5-carboxylate <=> L-proline + L-glutamine residue  (intracellular)
   Genes: MetaCyc_GHMI_399_MONOMER

381. MNXR21689_i
   fluoroacetaldehyde + glycerone phosphate <=> 5-fluoro-5-deoxy-d-ribulose-1-phosphate  (intracellular)

382. MNXR21688_i, EC 5.3.1.-
   5-fluoro-5-deoxy-D-ribose-1-phosphate <=> 5-fluoro-5-deoxy-d-ribulose-1-phosphate  (intracellular)
   Genes: MetaCyc_GHMI_653_MONOMER

383. MNXR55516_i, EC 1.1.5.3, 1.1.99.5
   Ubiquinone-8 + sn-glycerol 3-phosphate(2-) <=> ubiquinol-8 + glycerone phosphate  (intracellular)
   Genes: MetaCyc_GHMI_5408_MONOMER

384. MNXR49865_i, EC 1.1.5.3
   glycerone phosphate + an electron-transfer-related quinol <=> an electron-transfer-related quinone + sn-glycerol 3-phosphate(2-)  (intracellular)
   Genes: MetaCyc_GHMI_5408_MONOMER

385. MNXR63856_i
   sn-glycerol 1-phosphate(2-) + a diacylglycerol prolipoprotein <=> a prolipoprotein + sn-glycerol 3-phosphate(2-)  (intracellular)
   Genes: MetaCyc_GHMI_3062_MONOMER

386. MNXR63889_i
   H(+) + ADP + 3-(3-sn-phosphatidyl)-sn-glycerol 1-phosphate <=> ATP + sn-glycerol 3-phosphate(2-)  (intracellular)
   Genes: MetaCyc_GHMI_1714_MONOMER

387. acyl-ACP:sn-glycerol-3-phosphate 1-O-acyltransferase, EC 2.3.1.15
   sn-glycerol 3-phosphate(2-) + acyl-[acyl-carrier protein] <=> 1-acyl-sn-glycerol 3-phosphate + holo-[acyl-carrier protein]  (intracellular)

388. acyl-ACP:1-acyl-sn-glycerol-3-phosphate 2-O-acyltransferase, EC 2.3.1.51
   a 1,2-diacylglycerol-3-phosphate + holo-[acyl-carrier protein] <=> 1-acyl-sn-glycerol 3-phosphate + acyl-[acyl-carrier protein]  (intracellular)

389. RXN-13835
   acyl-[acyl-carrier protein] + a reduced flavodoxin + dioxygen <=> a 7-hydroxy-long-chain acyl-[acp]: + an oxidized flavodoxin + H2O  (intracellular)

390. RXN-13836
   a 7-hydroxy-long-chain acyl-[acp]: + a reduced flavodoxin + dioxygen <=> a 7,8-dihydroxy-long-chain acyl-[acp]: + an oxidized flavodoxin + H2O  (intracellular)

391. MNXR61508_i, EC 2.3.1.41
   CO(2) + a 3-oxoacyl-[acp] + holo-[acyl-carrier protein] <=> a malonyl-[acp] + acyl-[acyl-carrier protein]  (intracellular)
   Genes: MetaCyc_GHMI_535_MONOMER or MetaCyc_GHMI_1881_MONOMER or MetaCyc_GHMI_2059_MONOMER

392. MNXR64009_i, EC 2.3.1.41
   a cis-delta17-C36:1-[acp] + a malonyl-[acp] <=> a cis-delta19-3-oxo-C38:1-[acp] + CO(2) + holo-[acyl-carrier protein]  (intracellular)
   Genes: MetaCyc_GHMI_2059_MONOMER

393. MNXR64020_i, EC 2.3.1.41
   a cis-delta11-3-oxo-C30:1-[acp] + CO(2) + holo-[acyl-carrier protein] <=> a cis-delta9-C28:1-[acp] + a malonyl-[acp]  (intracellular)
   Genes: MetaCyc_GHMI_2059_MONOMER

394. MNXR64045_i, EC 2.3.1.41
   a cis-delta5-C24:1-[acp] + a malonyl-[acp] <=> a cis-delta7-3-oxo-C26:1-[acp] + CO(2) + holo-[acyl-carrier protein]  (intracellular)
   Genes: MetaCyc_GHMI_2059_MONOMER

395. MNXR64034_i, EC 2.3.1.41
   a cis-delta11-C30:1-[acp] + a malonyl-[acp] <=> a cis-delta13-3-oxo-C32:1-[acp] + CO(2) + holo-[acyl-carrier protein]  (intracellular)
   Genes: MetaCyc_GHMI_2059_MONOMER

396. MNXR64047_i, EC 2.3.1.41
   a cis-delta13-C32:1-[acp] + a malonyl-[acp] <=> a cis-delta15-3-oxo-C34:1-[acp] + CO(2) + holo-[acyl-carrier protein]  (intracellular)
   Genes: MetaCyc_GHMI_2059_MONOMER

397. MNXR64038_i, EC 2.3.1.41
   a cis-docos-3-enoyl-[acp] + a malonyl-[acp] <=> a cis-delta5-3-oxo-C24:1-[acp] + CO(2) + holo-[acyl-carrier protein]  (intracellular)
   Genes: MetaCyc_GHMI_2059_MONOMER

398. MNXR47463_i, EC 2.3.1.41
   CO(2) + an acetoacetyl-[acp] + holo-[acyl-carrier protein] <=> acetyl-[acyl-carrier protein] + a malonyl-[acp]  (intracellular)
   Genes: MetaCyc_GHMI_500_MONOMER or MetaCyc_GHMI_1881_MONOMER or MetaCyc_GHMI_5127_MONOMER or MetaCyc_GHMI_5128_MONOMER

399. MNXR37931_i
   a cis-Δ3-decenoyl-[acp] + a malonyl-[acp] <=> a 3-oxo-cis-Δ5-dodecenoyl-[acp] + CO(2) + holo-[acyl-carrier protein]  (intracellular)
   Genes: MetaCyc_GHMI_500_MONOMER or MetaCyc_GHMI_535_MONOMER

400. MNXR37479_i
   intracellular S0 + holo-[acyl-carrier protein] <=> a perthiol + intracellular S0  (intracellular)

401. MNXR37480_i
   a DsrEFH complex + a perthiol <=> [DsrEFH complex] persulfide + holo-[acyl-carrier protein]  (intracellular)

402. MNXR21810_i
   a DsrEFH complex + [DsrC] persulfide <=> [DsrEFH complex] persulfide + a DsrC sulfur carrier protein  (intracellular)

403. MNXR21790_i, EC 1.8.99.1
   3 H2O + [DsrC] persulfide <=> HSO(3)(-) + a DsrC sulfur carrier protein  (intracellular)
   Genes: MetaCyc_GHMI_2241_MONOMER or MetaCyc_GHMI_5075_MONOMER

404. MNXR21792_i
   a DsrC protein with an intramolecular disulfide bond <=> a DsrC sulfur carrier protein  (intracellular)

405. MNXR64192_i, EC 1.8.2.1
   H2O + 2 ferricytochrome c + HSO(3)(-) <=> 2 a reduced c-type cytochrome + sulfate  (intracellular)
   Genes: MetaCyc_GHMI_4221_MONOMER

406. MNXR61976_i, EC 1.7.2.-
   H2O + 2 ferricytochrome c + hydroxylamine <=> 5 H(+) + nitrite + 2 a reduced c-type cytochrome  (intracellular)

407. MNXR63084_i
   a reduced c-type cytochrome + an oxidized cytochrome c554 <=> a reduced cytochrome c554 + ferricytochrome c  (intracellular)

408. MNXR61920_i, EC 1.1.2.4
   2 H(+) + 2 a reduced c-type cytochrome + pyruvate <=> 2 ferricytochrome c + (R)-lactate  (intracellular)
   Genes: MetaCyc_GHMI_4786_MONOMER

409. MNXR61915_i, EC 1.11.1.5
   2 H2O + 2 ferricytochrome c <=> 2 a reduced c-type cytochrome + hydrogen peroxide  (intracellular)
   Genes: MetaCyc_GHMI_920_MONOMER or MetaCyc_GHMI_2948_MONOMER or MetaCyc_GHMI_3756_MONOMER

410. MNXR61914_i, EC 1.9.3.1
   2 H2O + 4 ferricytochrome c <=> 4 a reduced c-type cytochrome + dioxygen  (intracellular)
   Genes: MetaCyc_GHMI_24_MONOMER or MetaCyc_GHMI_26_MONOMER or MetaCyc_GHMI_3510_MONOMER or MetaCyc_GHMI_25_MONOMER or MetaCyc_GHMI_3514_MONOMER or MetaCyc_GHMI_3515_MONOMER or MetaCyc_GHMI_4919_MONOMER

411. MNXR26467_i, EC 1.7.3.3
   H(+) + urate + H2O + dioxygen <=> 5-hydroxyisouric acid + hydrogen peroxide  (intracellular)

412. MNXR22261_i, EC 1.4.3.19
   H(+) + 2-iminoacetate + hydrogen peroxide <=> glycine + dioxygen  (intracellular)
   Genes: MetaCyc_GHMI_592_MONOMER

413. MNXR24757_i, EC 1.5.8.3
   H2O + an oxidized electron-transfer flavoprotein + sarcosine <=> a reduced electron-transfer flavoprotein + glycine + formaldehyde  (intracellular)

414. MNXR36760_i, EC 1.3.8.5
   an oxidized electron-transfer flavoprotein + 2-methylbutanoyl-CoA <=> a reduced electron-transfer flavoprotein + 2-methylbut-2-enoyl-CoA  (intracellular)

415. MNXR20180_i, EC 1.3.8.1
   crotonoyl-CoA(4-) + a reduced electron-transfer flavoprotein <=> an oxidized electron-transfer flavoprotein + butanoyl-CoA  (intracellular)

416. MNXR61623_i, EC 2.8.3.9
   acetoacetate + butanoyl-CoA <=> butyrate + acetoacetyl-CoA  (intracellular)
   Genes: MetaCyc_GHMI_3098_MONOMER

417. MNXR64155_i, EC 2.8.3.5
   acetoacetate + succinyl-CoA <=> succinate(2-) + acetoacetyl-CoA  (intracellular)
   Genes: MetaCyc_GHMI_3097_MONOMER or MetaCyc_GHMI_3098_MONOMER

418. MNXR61851_i, EC 2.3.1.9
   CoA + acetoacetyl-CoA <=> 2 acetyl-CoA(4-)  (intracellular)
   Genes: MetaCyc_GHMI_3723_MONOMER

419. MNXR20687_i
   acetoacetate + L-3-aminobutanoyl-CoA(3-) <=> acetyl-CoA(4-) + (5S)-5-amino-3-oxohexanoic acid zwitterion  (intracellular)
   Genes: MetaCyc_GHMI_5300_MONOMER

420. MNXR63875_i, EC 6.4.1.2
   a biotinylated [BCCP dimer] + malonyl-CoA <=> a carboxylated-biotinylated [BCCP dimer] + acetyl-CoA(4-)  (intracellular)
   Genes: MetaCyc_GHMI_5343_MONOMER

421. MNXR62018_i, EC 4.1.1.9
   H(+) + malonyl-CoA <=> CO(2) + acetyl-CoA(4-)  (intracellular)
   Genes: MetaCyc_GHMI_5340_MONOMER

422. MNXR63950_i, EC 2.3.1.16, 2.3.1.n11
   CoA + 3-oxo-5,6-dehydrosuberyl-CoA <=> acetyl-CoA(4-) + 2,3-dehydroadipyl-CoA  (intracellular)
   Genes: MetaCyc_GHMI_3723_MONOMER

423. MNXR63951_i, EC 4.2.1.17
   H2O + 2,3-dehydroadipyl-CoA <=> 3-hydroxyadipyl-CoA  (intracellular)
   Genes: MetaCyc_GHMI_1304_MONOMER or MetaCyc_GHMI_4350_MONOMER or MetaCyc_GHMI_4822_MONOMER or MetaCyc_GHMI_5018_MONOMER or MetaCyc_GHMI_5261_MONOMER

424. MNXR63213_i, EC 2.3.1.174
   CoA + 3-oxoadipyl-CoA(5-) <=> acetyl-CoA(4-) + succinyl-CoA  (intracellular)
   Genes: MetaCyc_GHMI_3723_MONOMER

425. MNXR64188_i, EC 6.2.1.4
   H(+) + CoA + succinate(2-) + GTP <=> GDP(2-) + phosphate + succinyl-CoA  (intracellular)
   Genes: MetaCyc_GHMI_1627_MONOMER or MetaCyc_GHMI_1794_MONOMER

426. MNXR62056_i, EC 2.8.3.2
   succinate(2-) + oxalyl-CoA(5-) <=> oxalate(2-) + succinyl-CoA  (intracellular)

427. MNXR61980_i, EC 2.3.1.46
   CoA + O-succinyl-L-homoserinate(1-) <=> L-homoserine zwitterion + succinyl-CoA  (intracellular)

428. MNXR62033_i, EC 5.4.99.2
   (R)-methylmalonyl-CoA <=> succinyl-CoA  (intracellular)
   Genes: MetaCyc_GHMI_370_MONOMER or MetaCyc_GHMI_2392_MONOMER or MetaCyc_GHMI_5410_MONOMER

429. MNXR61879_i, EC 2.3.1.109
   H(+) + CoA + N(2)-(3-carboxylatopropionyl)-L-arginine(1-) <=> L-argininium(1+) + succinyl-CoA  (intracellular)

430. MNXR61630_i, EC 2.8.3.5
   3-oxo monocarboxylic acid + succinyl-CoA <=> 3-oxo-fatty acyl-CoA(4-) + succinate(2-)  (intracellular)
   Genes: MetaCyc_GHMI_3097_MONOMER or MetaCyc_GHMI_3098_MONOMER

431. MNXR61444_i, EC 1.1.1.211, 1.1.1.35
   H(+) + NADH(2-) + 3-oxo-fatty acyl-CoA(4-) <=> a (3S)-3-hydroxyacyl-CoA + NAD(+)  (intracellular)
   Genes: MetaCyc_GHMI_3493_MONOMER

432. MNXR20333_i, EC 4.2.1.17, 4.2.1.74
   H2O + a trans-2-enoyl-CoA <=> a (3S)-3-hydroxyacyl-CoA  (intracellular)
   Genes: MetaCyc_GHMI_1304_MONOMER or MetaCyc_GHMI_4350_MONOMER or MetaCyc_GHMI_4822_MONOMER or MetaCyc_GHMI_5018_MONOMER or MetaCyc_GHMI_5261_MONOMER

433. RXN-13872
   NAD(+) <=> cyclic ADP-ribose: C15H20N5O13P2 + nicotinamide  (intracellular)

434. MNXR11688_i, EC 4.2.1.84
   H2O + 3-cyanopyridine <=> nicotinamide  (intracellular)
   Genes: MetaCyc_GHMI_3844_MONOMER

435. RXN-13873
   cyclic ADP-ribose: C15H20N5O13P2 + H2O <=> ADP-D-ribose + H(+)  (intracellular)

436. MNXR26379_i, EC 1.17.1.4
   2 H(+) + NADH(2-) + urate <=> 9H-xanthine + H2O + NAD(+)  (intracellular)
   Genes: MetaCyc_GHMI_1261_MONOMER or MetaCyc_GHMI_1114_MONOMER

437. MNXR22552_i, EC 1.1.1.-
   NADH(2-) + CO(2) + D-ribulose 5-phosphate(2-) <=> 6-phosphonatooxy-D-gluconate + NAD(+)  (intracellular)

438. 4-(phosphonooxy)threonine:NAD oxidoreductase, EC 1.1.1.262
   NADH(2-) + 3-ammonio-2-oxopropyl phosphate(1-) + CO(2) <=> 4-(phosphonooxy)-L-threonine + NAD(+)  (intracellular)
   Genes: MetaCyc_GHMI_3981_MONOMER

439. MNXR22320_i, EC 1.1.1.35
   H(+) + NADH(2-) + 3,24-dioxocholest-4-en-26-oyl-CoA <=> NAD(+) + 24-hydroxy-3-oxocholest-4-en-26-oyl-CoA  (intracellular)
   Genes: MetaCyc_GHMI_3493_MONOMER

440. MNXR23091_i, EC 1.2.1.-
   2 H2O + L-1-piperideine-6-carboxylate + NAD(+) <=> H(+) + NADH(2-) + L-2-aminoadipate  (intracellular)

441. MNXR22324_i, EC 1.1.1.35
   H(+) + NADH(2-) + 3,22-dioxochol-4-en-24-oyl-CoA <=> NAD(+) + 22-hydroxy-3-oxochol-4-en-24-oyl-CoA  (intracellular)
   Genes: MetaCyc_GHMI_3493_MONOMER

442. MNXR61938_i, EC 6.5.1.2
   DNA + NAD(+) + (deoxynucleotides)(m) <=> AMP + beta-nicotinamide D-ribonucleotide + (deoxynucleotides)(m)  (intracellular)
   Genes: MetaCyc_GHMI_5254_MONOMER

443. MNXR22345_i, EC 1.1.1.35
   H(+) + NADH(2-) + 3-[(3aS,4S,5R,7aS)-5-hydroxy-7a-methyl-1-oxo-octahydro-1H-inden-4-yl]-3-oxopropanoyl-CoA <=> NAD(+) + 3-[(3aS,4S,5R,7aS)-5-hydroxy-7a-methyl-1-oxo-octahydro-1H-inden-4-yl]-3-hydroxypropanoyl-CoA  (intracellular)
   Genes: MetaCyc_GHMI_3493_MONOMER

444. MNXR22344_i, EC 4.2.1.-
   H2O + (2E)-3-[(3aS,4S,5R,7aS)-5-hydroxy-7a-methyl-1-oxo-octahydro-1H-inden-4-yl]prop-2-enoyl-CoA <=> 3-[(3aS,4S,5R,7aS)-5-hydroxy-7a-methyl-1-oxo-octahydro-1H-inden-4-yl]-3-hydroxypropanoyl-CoA  (intracellular)

445. MNXR21331_i, EC 1.1.1.35
   H(+) + NADH(2-) + 4-hydroxybenzoyl-acetyl-CoA <=> 3-(4-hydroxyphenyl)-3-hydroxy-propionyl-CoA + NAD(+)  (intracellular)
   Genes: MetaCyc_GHMI_3493_MONOMER

446. MNXR21330_i, EC 4.2.1.17
   H2O + 4-coumaroyl-CoA <=> 3-(4-hydroxyphenyl)-3-hydroxy-propionyl-CoA  (intracellular)
   Genes: MetaCyc_GHMI_1304_MONOMER or MetaCyc_GHMI_4350_MONOMER or MetaCyc_GHMI_4822_MONOMER or MetaCyc_GHMI_5018_MONOMER or MetaCyc_GHMI_5261_MONOMER

447. MNXR62629_i, EC 1.1.1.35
   H(+) + NADH(2-) + 3-oxohexanoyl-CoA <=> (S)-3-hydroxyhexanoyl-CoA + NAD(+)  (intracellular)
   Genes: MetaCyc_GHMI_3493_MONOMER

448. MNXR62610_i, EC 1.1.1.35
   H(+) + NADH(2-) + 3-oxodecanoyl-CoA <=> (S)-3-hydroxydecanoyl-CoA + NAD(+)  (intracellular)
   Genes: MetaCyc_GHMI_3493_MONOMER

449. MNXR20704_i, EC 1.2.1.3
   H2O + octanal + NAD(+) <=> 2 H(+) + NADH(2-) + octanoate  (intracellular)
   Genes: MetaCyc_GHMI_1279_MONOMER or MetaCyc_GHMI_1285_MONOMER or MetaCyc_GHMI_3672_MONOMER or MetaCyc_GHMI_4788_MONOMER

450. MNXR23954_i, EC 1.3.1.9
   H(+) + NADH(2-) + a trans hexadecenoyl-[acp] <=> a palmitoyl-[acp] + NAD(+)  (intracellular)

451. MNXR37887_i, EC 3.1.2.14
   H2O + a palmitoyl-[acp] <=> H(+) + palmitate + holo-[acyl-carrier protein]  (intracellular)

452. MNXR62017_i, EC 2.3.1.39
   H(+) + holo-[acyl-carrier protein] + malonyl-CoA <=> CoA + a malonyl-[acp]  (intracellular)
   Genes: MetaCyc_GHMI_532_MONOMER

453. MNXR19386_i, EC 2.3.1.180
   CoA + CO(2) + an acetoacetyl-[acp] <=> acetyl-CoA(4-) + a malonyl-[acp]  (intracellular)
   Genes: MetaCyc_GHMI_500_MONOMER

454. MNXR62625_i, EC 2.3.1.9
   CoA + β-ketovaleryl-CoA <=> acetyl-CoA(4-) + propanoyl-CoA  (intracellular)
   Genes: MetaCyc_GHMI_3723_MONOMER

455. MNXR62028_i, EC 2.3.1.9
   CoA + 2-methylacetoacetyl-CoA(4-) <=> acetyl-CoA(4-) + propanoyl-CoA  (intracellular)
   Genes: MetaCyc_GHMI_3723_MONOMER

456. MNXR63000_i
   H(+) + CoA + H2O + N-acetylglutaminylglutamine <=> acetyl-CoA(4-) + 2 L-glutamine zwitterion  (intracellular)

457. MNXR63001_i
   L-glutamate + N-acetylglutaminylglutamine amide <=> L-glutamine zwitterion + N-acetylglutaminylglutamine  (intracellular)
   Genes: MetaCyc_GHMI_165_MONOMER or MetaCyc_GHMI_704_MONOMER or MetaCyc_GHMI_1617_MONOMER or MetaCyc_GHMI_3689_MONOMER or MetaCyc_GHMI_4094_MONOMER or MetaCyc_GHMI_5043_MONOMER or MetaCyc_GHMI_5485_MONOMER

458. MNXR23952_i, EC 1.3.1.9
   H(+) + NADH(2-) + a trans dodec-2-enoyl-[acp] <=> a dodecanoyl-[acp] + NAD(+)  (intracellular)

459. MNXR23951_i, EC 1.3.1.9
   H(+) + NADH(2-) + a trans-Δ2-decenoyl-[acp] <=> a decanoyl-[acp] + NAD(+)  (intracellular)

460. MNXR23950_i, EC 1.3.1.9
   H(+) + NADH(2-) + a trans oct-2-enoyl-[acp] <=> an octanoyl-[acp] + NAD(+)  (intracellular)

461. MNXR23949_i, EC 1.3.1.9
   H(+) + NADH(2-) + a trans hex-2-enoyl-[acp] <=> a hexanoyl-[acp] + NAD(+)  (intracellular)

462. MNXR63793_i, EC 2.3.1.41
   H(+) + a hexanoyl-[acp] + malonyl-CoA <=> CoA + CO(2) + a 3-oxo-octanoyl-[acp]  (intracellular)
   Genes: MetaCyc_GHMI_535_MONOMER or MetaCyc_GHMI_1881_MONOMER or MetaCyc_GHMI_2059_MONOMER

463. N-carbamoyl-L-amino acid amidohydrolase, EC 3.5.1.87
   CO(2) + NH4(+) + an L-amino acid <=> N-carbamoyl-L-amino acid + H2O  (intracellular)
   Genes: MetaCyc_GHMI_4066_MONOMER

464. MNXR61462_i, EC 1.2.2.4
   2 H(+) + 2 ferrocytochrome b-561 + CO(2) <=> 2 ferricytochrome b-561 + H2O + carbon monoxide  (intracellular)
   Genes: MetaCyc_GHMI_3512_MONOMER or MetaCyc_GHMI_3609_MONOMER

465. MNXR57132_i, EC 1.2.7.4
   H(+) + CO(2) + reduced ferredoxin <=> oxidized ferredoxin + H2O + carbon monoxide  (intracellular)
   Genes: MetaCyc_GHMI_3512_MONOMER or MetaCyc_GHMI_3609_MONOMER

466. MNXR57577_i, EC 4.1.99.17
   3 H(+) + 5'-deoxyadenosine + formate + L-methionine zwitterion + 4-amino-2-methyl-5-phosphonatomethylpyrimidine(2-) + carbon monoxide <=> S-adenosyl-L-methionine + 5-amino-1-(5-phosphonato-D-ribosyl)imidazol-3-ium  (intracellular)
   Genes: MetaCyc_GHMI_1671_MONOMER

467. S-adenosyl-L-methionine:tRNA 5-methylaminomethyl-2-thiouridine methyltransferase, EC 2.1.1.61
   H(+) + S-adenosyl-L-homocysteine + tRNA containing 5-methylaminomethyl-2-thiouridylate <=> S-adenosyl-L-methionine + a tRNA containing 5-aminomethyl-2-thiouridine  (intracellular)
   Genes: MetaCyc_GHMI_4641_MONOMER

468. MNXR23725_i, EC 2.1.1.64
   H(+) + S-adenosyl-L-homocysteine + ubiquinol-10 <=> S-adenosyl-L-methionine + 3-demethylubiquinol-10  (intracellular)
   Genes: MetaCyc_GHMI_917_MONOMER

469. MNXR1632_i, EC 2.1.1.64
   H(+) + S-adenosyl-L-homocysteine + ubiquinol-8 <=> S-adenosyl-L-methionine + 3-demethylubiquinol-8  (intracellular)
   Genes: MetaCyc_GHMI_5366_MONOMER or MetaCyc_GHMI_917_MONOMER

470. MNXR23718_i, EC 2.1.1.64
   H(+) + ubiquinol-7 + S-adenosyl-L-homocysteine <=> S-adenosyl-L-methionine + 3-demethylubiquinol-7  (intracellular)

471. MNXR35271_i, EC 2.1.1.64
   H(+) + S-adenosyl-L-homocysteine + ubiquinol-9 <=> S-adenosyl-L-methionine + 3-demethylubiquinol-9  (intracellular)

472. MNXR13760_i, EC 2.1.1.64
   H(+) + S-adenosyl-L-homocysteine + ubiquinol-6 <=> S-adenosyl-L-methionine + 3-demethylubiquinol-6  (intracellular)
   Genes: MetaCyc_GHMI_917_MONOMER

473. S-adenosyl-L-methionine:fluoride adenosyltransferase, EC 2.5.1.63
   5'-deoxy-5'-fluoroadenosine + L-methionine zwitterion <=> S-adenosyl-L-methionine + fluoride  (intracellular)

474. MNXR4115_i, EC 2.1.1.130
   H(+) + precorrin-3A(7-) + S-adenosyl-L-homocysteine <=> S-adenosyl-L-methionine + precorrin-2(7-)  (intracellular)
   Genes: MetaCyc_GHMI_1474_MONOMER

475. MNXR57541_i, EC 2.1.1.221
   H(+) + S-adenosyl-L-homocysteine + N1-methylguanine9 in tRNA <=> guanine9 in tRNA + S-adenosyl-L-methionine  (intracellular)
   Genes: MetaCyc_GHMI_649_MONOMER